KBase model GCF_000463505.1: Glyoxylate and dicarboxylate metabolism
Organism: Streptococcus anginosus C238
4 reactions and 3 genes.
The model file names no subsystems; reactions are grouped by the subsystem or pathway that their identifiers have in BiGG, VMH, KEGG or MetaCyc, so a group may be only a fragment of its pathway.

reaction | equation | compartment | EC | gene rule | PMID
(3R)-3-Hydroxybutanoyl-CoA hydro-lyase | (R)-3-Hydroxybutanoyl-CoA ⇌ H2O + Crotonyl-CoA | cytosol | 4.2.1.55 | SANR_RS05325 | -
4-hydroxy-2-oxoglutarate glyoxylate-lyase (pyruvate-forming) | 4-Hydroxy-2-oxoglutarate ⇌ Pyruvate + Glyoxalate | cytosol | 4.1.3.16, 4.1.3.42 | SANR_RS08840 | -
2-Phosphoglycolate phosphohydrolase | H2O + 2-Phosphoglycolate → Phosphate + Glycolate | cytosol | 3.1.3.18 | SANR_RS10810 | -
hydroxypyruvate carboxy-lyase (glycolaldehyde-forming) | CO2 + Glycolaldehyde → H+ + Hydroxypyruvate | cytosol | 4.1.1.40 | - | -

Genes: SANR_RS05325, SANR_RS08840, SANR_RS10810